1095685.4 (emmamglass/PATHGENN): Porphyrin and chlorophyll metabolism
Organism: Neisseria meningitidis M7124
17 reactions and 20 genes.
The model file names no subsystems; reactions are grouped by the subsystem or pathway that their identifiers have in BiGG, VMH, KEGG or MetaCyc, so a group may be only a fragment of its pathway.
Gene identifiers with a prefix, such as fpr:FP2_02770, appear to be sequence matches in KEGG and can belong to other species.

1. S-Adenosyl-L-Methionine:Cobalt-Precorrin-5B (C1)-Methyltransferase, EC 2.1.1.195
   S-Adenosyl-L-methionine + Cobalt-precorrin 5B <=> S-Adenosyl-homocysteine + Cobalt-precorrin 6 + H+  (cytosol)
   Genes: fpr:FP2_02770 or pth:PTH_0951

2. Uroporphyrinogen Methyltransferase, EC 2.1.1.107
   2 S-Adenosyl-L-methionine + UroporphyrinogenIII <=> Precorrin 2 + 2 S-Adenosyl-homocysteine + H+  (cytosol)
   Genes: nmc:NMC0731 or nmc:NMC1096

3. S-Adenosyl-L-methionine:uroporphyrin-III C-methyltransferase, EC 1.3.1.76
   NAD + Precorrin 2 <=> Sirohydrochlorin + NADH + 2 H+  (cytosol)
   Genes: nmc:NMC1096

4. Sirohydrochlorin Ferrochelatase, EC 4.99.1.4
   Sirohydrochlorin + Fe2+ <=> Siroheme + 2 H+  (cytosol)
   Genes: nmc:NMC1096

5. Anaerobic Cobalt Chelatase, EC 4.99.1.3
   Co2+ + Sirohydrochlorin <=> Cobalt-precorrin 2 + 2 H+  (cytosol)
   Genes: kal:KALB_1452

6. Ferroxidase, Iron Ii:Oxygen Oxidoreductase, EC 1.16.3.1
   4 Fe2+ + O2 + 4 H+ <=> 4 fe3 + 2 H2O  (cytosol)
   Genes: shum:STHU_50010 or nmc:NMC1107 or nmp:NMBB_1295

7. (S)-4-Amino-5-oxopentanoate 4,5-aminomutase, EC 5.4.3.8
   L-Glutamate1-semialdehyde <=> 5-Aminolevulinate  (cytosol)
   Genes: nmc:NMC0354 or nfa:NFA_14400

8. 5-Aminolevulinate hydro-lyase(adding 5-aminolevulinate and, EC 4.2.1.24
   2 5-Aminolevulinate => 2 H2O + H+ + Porphobilinogen  (cytosol)
   Genes: nmd:NMBG2136_0750

9. (4-[2-carboxyethyl]-3-[carboxymethyl]pyrrol-2-yl)methyltransferase (hydrolysing), EC 2.5.1.61, 4.3.1.8
   4 Porphobilinogen + H2O => Hydroxymethylbilane + 4 NH3  (cytosol)
   Genes: nmc:NMC0478

10. Hydroxymethylbilane hydro-lyase(cyclizing), EC 4.2.1.75
   Hydroxymethylbilane <=> UroporphyrinogenIII + H2O  (cytosol)
   Genes: nmc:NMC0730

11. Uroporphyrinogen Iii Decarboxylase, EC 4.1.1.37
   4 H+ + UroporphyrinogenIII => CoproporphyrinogenIII + 4 CO2  (cytosol)
   Genes: nmc:NMC0733

12. Coproporphyrinogen-Iii:S-Adenosyl-L-Methionine Oxidoreductase(Decarboxylating), EC 1.3.98.3, 1.3.99.22
   2 S-Adenosyl-L-methionine + CoproporphyrinogenIII <=> ProtoporphyrinogenIX + 2 CO2 + 2 L-Methionine + 2 5'-Deoxyadenosine  (cytosol)
   Genes: nmd:NMBG2136_1722 or sth:STH483

13. CobT, EC 2.4.2.21
   Dimethylbenzimidazole + Nicotinate ribonucleotide <=> H+ + Niacin + alpha-Ribazole 5'-phosphate  (cytosol)
   Genes: bpsa:BBU_1201

14. alpha-ribazole 5-phosphate phosphatase, EC 3.1.3.73
   alpha-Ribazole 5'-phosphate + H2O => alpha-Ribazole + Phosphate  (cytosol)
   Genes: kre:GWK63_00375

15. RXN-10642, EC 4.1.1.37
   UroporphyrinogenI + 4 H+ => CoproporphyrinogenI + 4 CO2  (cytosol)
   Genes: nmc:NMC0733

16. FCLT, EC 4.99.1.1
   Protoporphyrin + Fe2+ <=> Heme + 2 H+  (cytosol)
   Genes: nmc:NMC0669

17. Magnesium-protoporphyrin IX chelatase, EC 6.6.1.1
   Mg + H2O + ATP + Protoporphyrin <=> Mg-protoporphyrin IX + ADP + Phosphate + 3 H+  (cytosol)
   Genes: nno:NONO_c55210

Genes: fpr:FP2_02770, pth:PTH_0951, nmc:NMC0478, shum:STHU_50010, nmc:NMC1107, nmp:NMBB_1295, nmc:NMC0354, nfa:NFA_14400, nmc:NMC0730, nmd:NMBG2136_0750, kre:GWK63_00375, bpsa:BBU_1201, nmc:NMC0731, nmc:NMC1096, nmc:NMC0733, nmc:NMC0669, nmd:NMBG2136_1722, sth:STH483, nno:NONO_c55210, kal:KALB_1452